starch degradation in Arabidopsis thaliana
Subsystem of Arnold2014_WT_Cntl_Loopless_tpt2 (HAHerrmann/FluxSamplingCol0Fum2), a genome-scale metabolic model of Arabidopsis thaliana. It holds 8 reactions and 10 genes.

reaction | equation | compartment | EC | gene rule | PMID
amylase | Starch, X+5 glucose units + H2O, water → Starch, X+3 glucose units + Maltose | chloroplast | 3.2.1.1, 3.2.1.2 | AMY3 and (BMY3 or BAM1 or BAM2 or CT-BMY or BAM5 or BAM6) | -
disproportionating enzyme | Starch, X+1 glucose units + Maltose → Starch, X+2 glucose units + Glucose | chloroplast | 2.4.1.25 | DPE1 or DPE2 | -
disproportionating enzyme | Starch, X+2 glucose units + Maltose → Starch, X+3 glucose units + Glucose | chloroplast | 2.4.1.25 | DPE1 or DPE2 | -
amylase | Starch, X+3 glucose units + H2O, water → Starch, X+1 glucose units + Maltose | chloroplast | 3.2.1.1, 3.2.1.2 | AMY3 and (BMY3 or BAM1 or BAM2 or CT-BMY or BAM5 or BAM6) | - Closed in the default model.
disproportionating enzyme | 2 Starch, X+3 glucose units → Starch, X+5 glucose units + Glucose | chloroplast | 2.4.1.25 | DPE1 or DPE2 | -
(starch) phosphorylase | Starch, X+2 glucose units + Orthophosphate → Glucose 1-phosphate + Starch, X+1 glucose units | chloroplast | 3.2.1.1, 2.4.1.1 | AMY3 and PHS2 | - Closed in the default model.
disproportionating enzyme | Maltose + Starch, X+1 glucose units → Glucose + Starch, X+2 glucose units | cytosol | 2.4.1.25 | DPE1 or DPE2 | - Closed in the default model.
(starch) phosphorylase | Orthophosphate + Starch, X+2 glucose units → Glucose 1-phosphate + Starch, X+1 glucose units | cytosol | 2.4.1.1 | PHS2 | - Closed in the default model.

Genes: AMY3, BMY3, BAM1, BAM2, CT-BMY, BAM5, BAM6, DPE1, DPE2, PHS2